Ubiquinone and other terpenoid-quinone biosynthesis in Enterococcus faecium UAA723
Subsystem of AGORA2 Enterococcus faecium UAA723, a genome-scale metabolic model of Enterococcus faecium UAA723, version 2.01. It holds 19 reactions and 2 genes.

reaction | equation | compartment | EC | gene rule | PMID
ICHORS: isochorismate synthase | chorismate <-> Isochorismate | cytosol | 5.4.99.6 | - | -
2S6HCC: 2 succinyl 6 hydroxy 2 4 cyclohexadiene 1 carboxylate synthase | 2-Oxoglutarate + H+ + Isochorismate <-> 2-Succinyl-6-hydroxy-2,4-cyclohexadiene-1-carboxylate + CO2 + Pyruvate | cytosol | 4.2.99.20, 2.2.1.9 | - | -
SUCBZS: O-succinylbenzoate-CoA synthase | 2-Succinyl-6-hydroxy-2,4-cyclohexadiene-1-carboxylate -> H2O + o-Succinylbenzoate | cytosol | 4.2.1.- | - | -
SUCBZL: o-succinylbenzoate-CoA ligase | ATP + CoA + o-Succinylbenzoate -> AMP + Diphosphate + O-Succinylbenzoyl-CoA | cytosol | 6.2.1.26 | - | -
DHNAS: 1,4-dihydroxy-2-naphthoyl-CoA synthase | H+ + O-Succinylbenzoyl-CoA -> 1,4-Dihydroxy-2-naphthoyl-CoA + H2O | cytosol | - | - | -
NCOAH: 1,4-dihydroxy-2-naphthoyl-CoA hydrolase | 1,4-Dihydroxy-2-naphthoyl-CoA + H2O -> CoA + 1,4-Dihydroxy-2-naphthoate + H+ | cytosol | - | - | -
DHNAOT: 1,4-dihydroxy-2-naphthoate octaprenyltransferase | 1,4-Dihydroxy-2-naphthoate + all-trans-Octaprenyl diphosphate -> 2-Demethylmenaquinone 8 + CO2 + H+ + Diphosphate | cytosol | - | 1157461.3.2693.peg | -
AMMQT8r: S-adenosylmethione:2-demthylmenaquinone methyltransferase (menaquinone 8) | 2-Demethylmenaquinone 8 + S-Adenosyl-L-methionine <-> S-Adenosyl-L-homocysteine + H+ + Menaquinone 8 | cytosol | - | - | -
AMMQT72: S-adenosylmethione,2-demthylmenaquinone methyltransferase (menaquinone 7) | S-Adenosyl-L-homocysteine + Menaquinol 7 + NADP+ -> 2-Demethylmenaquinone 7 + S-Adenosyl-L-methionine + NADPH | cytosol | - | - | -
DHNAOT7: 1,4-dihydroxy-2-naphthoate polyprenyltransferase | 2-Demethylmenaquinone 7 + CO2 + NADH + Diphosphate -> 1,4-Dihydroxy-2-naphthoate + all-trans-Heptaprenyl diphosphate + NAD+ | cytosol | 2.5.1.74 | - | -
DHNAOT4: 1,4-dihydroxy-2-naphthoate octaprenyltransferase | 1,4-Dihydroxy-2-naphthoate + H+ + all-trans-Octaprenyl diphosphate -> 2-Demethylmenaquinol 8 + CO2 + Diphosphate | cytosol | 2.5.1.74 | - | -
AMMQLT8: S-adenosylmethione:2-demthylmenaquinole methyltransferase (menaquinone 8) | 2-Demethylmenaquinol 8 + S-Adenosyl-L-methionine -> S-Adenosyl-L-homocysteine + H+ + Menaquinol 8 | cytosol | 2.1.1.163 | - | -
DMQMT: 3-Dimethylubiquinonol 3-methyltransferase | 2-Octaprenyl-3-methyl-5-hydroxy-6-methoxy-1,4-benzoquinol + S-Adenosyl-L-methionine -> S-Adenosyl-L-homocysteine + H+ + Ubiquinol-8 | cytosol | 2.1.1.64 | - | -
OMBZLM: 2-Octaprenyl-6-methoxy-benzoquinol methylase | 2-Octaprenyl-6-methoxy-1,4-benzoquinol + S-Adenosyl-L-methionine -> 2-Octaprenyl-3-methyl-6-methoxy- 1,4-benzoquinol + S-Adenosyl-L-homocysteine + H+ | cytosol | 2.1.1.201 | - | -
OMMBLHX3: 2-Octaprenyl-3-methyl-6-methoxy-1,4-benzoquinol hydroxylase (anaerobic) | 2-Octaprenyl-3-methyl-6-methoxy- 1,4-benzoquinol + 2 ATP + 3 H2O + NAD+ -> 2-Octaprenyl-3-methyl-5-hydroxy-6-methoxy-1,4-benzoquinol + 2 ADP + 3 H+ + NADH + 2 phosphate | cytosol | 1.14.13.- | - | -
NPHS: naphthoate synthase | O-Succinylbenzoyl-CoA -> CoA + 1,4-Dihydroxy-2-naphthoate | cytosol | 4.1.3.36 | - | -
OMPHHX3: 2-octaprenyl-6-methoxyphenol hydroxylase (anaerobic) | 2-Octaprenyl-6-methoxyphenol + 2 ATP + 3 H2O + NAD+ -> 2-Octaprenyl-6-methoxy-1,4-benzoquinol + 2 ADP + 3 H+ + NADH + 2 phosphate | cytosol | 1.14.13.- | - | -
OPHBDC: Octaprenyl-hydroxybenzoate decarboxylase | 3-Octaprenyl-4-hydroxybenzoate + H+ -> 2-Octaprenylphenol + CO2 | cytosol | 4.1.1.- | 1157461.3.466_6.peg | -
OPHHX3: 2-Octaprenylphenol hydroxylase (anaerobic) | 2-Octaprenylphenol + 2 ATP + 3 H2O + NAD+ -> 2-Octaprenyl-6-hydroxyphenol + 2 ADP + 3 H+ + NADH + 2 phosphate | cytosol | - | - | -

Genes: 1157461.3.2693.peg, 1157461.3.466_6.peg